AGORA2 Staphylococcus aureus subsp aureus 65 1322: Arginine and proline metabolism
Organism: Staphylococcus aureus subsp aureus 65 1322
22 reactions and 26 genes.

1. 5-deoxyadenosine nuclosidase (5DOAN)
   5-Deoxyadenosine + H2O → 5-deoxyribose + Adenine  (cytosol)

2. acetylornithine transaminase (ACOTA), EC 2.6.1.11
   N(2)-acetyl-L-ornithine + 2-Oxoglutarate ⇌ 2-acetamido-5-oxopentanoate + L-glutamate  (cytosol)
   Genes: 585145.3.158_7.peg or 585145.3.169_7.peg
   MetaNetX MNXR30610

3. ornithine transacetylase (ORNTAC), EC 2.3.1.35
   N(2)-acetyl-L-ornithine + L-glutamate ⇌ N-acetyl-L-glutamate(2-) + Ornithine  (cytosol)
   Genes: 585145.3.2573_17.peg
   MetaNetX MNXR32051

4. acetylglutamate kinase (ACGK), EC 2.7.2.8
   N-acetyl-L-glutamate(2-) + ATP → N-acetyl-L-gamma-glutamyl phosphate(3-) + ADP  (cytosol)
   Genes: 585145.3.157_19_1.peg
   MetaNetX MNXR382

5. ornithine transaminase (ORNTA), EC 2.6.1.13
   2-Oxoglutarate + Ornithine → L-Glutamate 5-semialdehyde + L-glutamate  (cytosol)
   Genes: SABG_RS09775
   MetaNetX MNXR32050

6. Adenosylmethionine Decarboxylase (ADMDC), EC 4.1.1.50
   S-Adenosyl-L-methionine + H+ → S-Adenosylmethioninamine + CO2  (cytosol)
   Rhea 15984; KEGG R00178; MetaNetX MNXR95455

7. allophanate hydrolase (ALPHNH), EC 3.5.1.54
   Allophanate + H2O + 3 H+ → 2 CO2 + 2 Ammonium  (cytosol)
   Genes: (SABG_RS12255 or SABG_RS16610) and (SABG_RS16605 or SABG_RS12260)
   MetaNetX MNXR81667

8. amidase (AMID), EC 3.5.1.4
   4-Guanidinobutanamide + H2O → 4-Guanidinobutanoate + Ammonium  (cytosol)
   Genes: SABG_RS18830
   MetaNetX MNXR81677

9. amidase (AMID2), EC 3.5.1.4
   H2O + 2-Phenylacetamide → Ammonium + phenylacetate  (cytosol)
   Genes: SABG_RS18830
   MetaNetX MNXR81678

10. amidase (AMID4), EC 3.5.1.4
   Acetamide + H2O → Acetate + Ammonium  (cytosol)
   Genes: SABG_RS18830
   MetaNetX MNXR81680

11. amidase (AMID5), EC 3.5.1.4
   Acrylamide + H2O → acrylate + Ammonium  (cytosol)
   Genes: SABG_RS18830
   MetaNetX MNXR81681

12. Arginine deiminase (ARGDA), EC 3.5.3.6
   L-arginine + H2O → L-citrulline + Ammonium  (cytosol)
   Genes: SABG_RS08750
   MetaNetX MNXR81722

13. Carbamate kinase (CBMKr), EC 2.7.2.2
   ATP + CO2 + Ammonium ⇌ ADP + Carbamoyl phosphate + 2 H+  (cytosol)
   Genes: SABG_RS08735 or SABG_RS14125
   MetaNetX MNXR81878

14. L-Erythro-4-Hydroxyglutamate:2-Oxoglutarate Aminotransferase (EHGLAT), EC 2.6.1.1
   2-Oxoglutarate + erythro-4-hydroxy-L-glutamate(1-) → 4-hydroxy-2-oxoglutarate(2-) + L-glutamate  (cytosol)
   Genes: SABG_RS08160 or SABG_RS18455
   MetaNetX MNXR33771

15. methylthioadenosine nucleosidase (MTAN), EC 3.2.2.16
   5-Methylthioadenosine + H2O → 5-Methylthio-D-ribose + Adenine  (cytosol)
   Genes: SABG_RS16560 and SABG_RS16560
   MetaNetX MNXR3638

16. Nitric Oxide Synthase (Intermediate Forming) (NOS1), EC 1.14.13.39
   L-arginine + H+ + NADPH + O2 → H2O + NADP+ + N-(omega)-Hydroxyarginine  (cytosol)
   Genes: SABG_RS18350
   MetaNetX MNXR102006

17. N-(omega)-Hydroxyarginine,NADPH:oxygen oxidoreductase (nitric-oxide-forming) (NWHARGOX), EC 1.14.13.165
   NADPH + 2 N-(omega)-Hydroxyarginine + 2 O2 → 2 L-citrulline + 2 H2O + H+ + NADP+ + 2 Nitric oxide  (cytosol)
   Genes: SABG_RS18350
   MetaNetX MNXR79457

18. L-ProlineNADP+ 5-oxidoreductase (P5CRyr), EC 1.5.1.2
   NADP+ + L-proline ⇌ 1-Pyrroline-5-carboxylate + 2 H+ + NADPH  (cytosol)
   Genes: SABG_RS16080
   MetaNetX MNXR7299

19. L-ProlineNAD+ 5-Oxidoreductase (PRO1x), EC 1.5.1.2, 1.5.99.8
   NAD+ + L-proline → 1-Pyrroline-5-carboxylate + 2 H+ + NADH  (cytosol)
   Genes: SABG_RS16080
   Rhea 14108; KEGG R01248; MetaNetX MNXR102303

20. Proline Dehydrogenase (PROD2), EC 1.5.-.-, 1.5.99.8
   FAD + L-proline → 1-Pyrroline-5-carboxylate + FADH2 + H+  (cytosol)
   Genes: SABG_RS17345
   KEGG R10507; MetaNetX MNXR103187

21. Proline dehydrogenase (trans-4-Hydroxy-L-proline) (PROD3), EC 1.5.99.8
   trans-4-hydroxy-L-proline + FAD ⇌ L-1-Pyrroline-3-hydroxy-5-carboxylate + FADH2 + H+  (cytosol)
   Genes: SABG_RS17345
   MetaNetX MNXR85051

22. urease (UREA), EC 3.5.1.5
   H2O + 2 H+ + Urea → CO2 + 2 Ammonium  (cytosol)
   Genes: (SABG_RS07080 and SABG_RS07075 and SABG_RS07085) or (SABG_RS07100 and SABG_RS07105 and SABG_RS07095 and SABG_RS07090)
   MetaNetX MNXR84402

Genes: 585145.3.157_19_1.peg, 585145.3.158_7.peg, 585145.3.169_7.peg, SABG_RS12255, SABG_RS16610, SABG_RS16605, SABG_RS12260, SABG_RS18830, SABG_RS08750, SABG_RS08735, SABG_RS14125, SABG_RS08160, SABG_RS18455, SABG_RS16560, SABG_RS18350, SABG_RS09775, 585145.3.2573_17.peg, SABG_RS16080, SABG_RS17345, SABG_RS07080, SABG_RS07075, SABG_RS07085, SABG_RS07100, SABG_RS07105, SABG_RS07095, SABG_RS07090